One subsystem of AGORA2 Bacillus mycoides BtB2 4, a genome-scale metabolic model of Bacillus mycoides BtB2 4, version 2.01: 9 reactions and 16 genes.

- Acetoacetate + ATP + CoA => Acetoacetyl-CoA + AMP + Diphosphate in the cytosol. Acetoacetyl Coenzyme A:Acetate Coa-Transferase (EC 6.2.1.16), encoded by (Bacillus_mycoides_BtB2_4__.RAST.CDS.1766 or Bacillus_mycoides_BtB2_4__.RAST.CDS.3466 or Bacillus_mycoides_BtB2_4__.RAST.CDS.2456 or Bacillus_mycoides_BtB2_4__.RAST.CDS.3261 or Bacillus_mycoides_BtB2_4__.RAST.CDS.725 or Bacillus_mycoides_BtB2_4__.RAST.CDS.953 or Bacillus_mycoides_BtB2_4__.RAST.CDS.4455) and Bacillus_mycoides_BtB2_4__.RAST.CDS.2389. Rhea 16120; KEGG R01357; MetaNetX MNXR95136.
- 2-Oxobutanoate + CoA => Formate + Propanoyl-CoA in the cytosol. 2-Oxobutanoate formate lyase (EC 2.3.1.54), encoded by Bacillus_mycoides_BtB2_4__.RAST.CDS.367. MetaNetX MNXR3938.
- H2O + Oxaloacetate + Propanoyl-CoA => 2-methylcitrate(3-) + CoA + H+ in the cytosol. 2-Methylcitrate Synthase (EC 2.3.3.5), encoded by Bacillus_mycoides_BtB2_4__.RAST.CDS.2156. Rhea 23783; KEGG R00931; MetaNetX MNXR101417.
- 2-methylcitrate(3-) => (Z)-but-2-ene-1,2,3-tricarboxylate + H2O in the cytosol. 2-methylcitrate dehydratase (EC 4.2.1.79), encoded by Bacillus_mycoides_BtB2_4__.RAST.CDS.2157. MetaNetX MNXR33677.
- (Z)-but-2-ene-1,2,3-tricarboxylate + H2O <=> (2S,3R)-3-hydroxybutane-1,2,3-tricarboxylate in the cytosol. 2-Methylisocitrate Dehydratase (EC 4.2.1.99), encoded by Bacillus_mycoides_BtB2_4__.RAST.CDS.3454. MetaNetX MNXR3548.
- (2S,3R)-3-hydroxybutane-1,2,3-tricarboxylate <=> Pyruvate + Succinate in the cytosol. methylisocitrate lyase (EC 4.1.3.30), encoded by Bacillus_mycoides_BtB2_4__.RAST.CDS.2158. MetaNetX MNXR3442.
- phosphate + Propanoyl-CoA => CoA + Propanoyl phosphate in the cytosol. Phosphate acetyltransferase (EC 2.3.1.8), encoded by Bacillus_mycoides_BtB2_4__.RAST.CDS.5320. MetaNetX MNXR4501.
- ADP + Propanoyl phosphate <=> ATP + Propionate in the cytosol. Propionate kinase (EC 2.7.2.1), encoded by Bacillus_mycoides_BtB2_4__.RAST.CDS.4574. MetaNetX MNXR4375.
- ATP + CoA + Propionate => ADP + phosphate + Propanoyl-CoA in the cytosol. Acetate Coenzyme A Ligase (ADP-Forming) (EC 6.2.1.13), encoded by Bacillus_mycoides_BtB2_4__.RAST.CDS.4601 and unknown gene. MetaNetX MNXR95221.

Subsystem: Propanoate metabolism